Reactions with no subsystem in Rhodotorula toruloides NP11 (part 5 of 6)
Subsystem of Rhodosporidium toruloides-GEM_v1.3.0 (ranaabarghout/kinGEMs), a genome-scale metabolic model of Rhodotorula toruloides NP11. It holds 971 reactions and 253 genes.

- H+ + sulphite + thiocyanate => hydrogen cyanide + thiosulfate in the mitochondrion. r_4326_reverse, encoded by RHTO_05136 or RHTO_06458.
- H+ + NADPH + pyridoxal => NADP(+) + pyridoxine in the cytoplasm. r_4330_reverse, encoded by RHTO_00556.
- H+ + 2 phosphate => H2O + polyphosphate in the cytoplasm. r_4333_reverse, encoded by RHTO_07023.
- H2O + polyphosphate => H+ + 2 phosphate in the cytoplasm. Polyphosphate phosphohydrolase (EC 3.6.1.10, 3.6.1.-, 3.6.1.11), encoded by RHTO_07023. Included by getModelFromHomology
- beta-carotene => gamma-carotene in the cytoplasm. t_0006_reverse, encoded by RHTO_04605.
- gamma-carotene => lycopene in the cytoplasm. t_0005_reverse, encoded by RHTO_04605.
- lycopene + 2 H2O + NAD => neurosporene + H+ + NADH + oxygen in the cytoplasm. t_0004_reverse, encoded by RHTO_04602.
- neurosporene + 3 H+ + 3 NADH => 15-cis-phytoene + 3 NAD in the cytoplasm. t_0003_reverse, encoded by RHTO_04602.
- 15-cis-phytoene + diphosphate => geranylgeranyl diphosphate in the cytoplasm. t_0002_reverse, encoded by RHTO_04605.
- torularhodin => torulene + oxygen in the cytoplasm. t_0008_reverse, no gene assigned.
- torulene => gamma-carotene in the cytoplasm. t_0007_reverse, encoded by RHTO_04605.
- acetoacetyl-CoA + H+ + NADH => (R)-3-hydroxybutanoyl-CoA + NAD in the mitochondrion. t_0040_reverse, encoded by RHTO_05520.
- (R)-3-hydroxybutanoyl-CoA => trans-but-2-enoyl-CoA + H2O in the mitochondrion. t_0028_reverse, encoded by RHTO_02517 or RHTO_04298 or RHTO_05407.
- trans-but-2-enoyl-CoA + FADH2 => butanoyl-CoA + FAD in the mitochondrion. t_0064_reverse, encoded by RHTO_00397 or RHTO_01625 or RHTO_03594 or RHTO_04579 or RHTO_04971 or RHTO_05797 or RHTO_05970 or RHTO_06738.
- acetyl-phosphate + coenzyme A => acetyl-CoA + phosphate in the cytoplasm. t_0082_reverse, no gene assigned.
- D-fructose + H+ + NADPH => D-mannitol + NADP(+) in the cytoplasm. y200002_reverse, encoded by RHTO_00373.
- UDP-D-glucuronate + 3 H+ + 2 NADH => H2O + 2 NAD + UDP-D-glucose in the cytoplasm. y200017_reverse, encoded by RHTO_00749.
- ADP + CMP + H+ => ATP + cytidine in the cytoplasm. y200022_reverse, encoded by RHTO_01067 or RHTO_01996.
- CMP + H+ + UDP => cytidine + UTP in the cytoplasm. y200023_reverse, encoded by RHTO_01067 or RHTO_01996.
- CMP + H+ + IDP => cytidine + ITP in the cytoplasm. y200024_reverse, encoded by RHTO_01067 or RHTO_01996.
- H+ + UDP + UMP => uridine + UTP in the cytoplasm. y200025_reverse, encoded by RHTO_01067 or RHTO_01996.
- H+ + IDP + UMP => ITP + uridine in the cytoplasm. y200026_reverse, encoded by RHTO_01067 or RHTO_01996.
- CMP + dADP + H+ => cytidine + dATP in the cytoplasm. y200027_reverse, encoded by RHTO_01067 or RHTO_01996.
- dADP + H+ + UMP => dATP + uridine in the cytoplasm. y200028_reverse, encoded by RHTO_01067 or RHTO_01996.
- dGDP + H+ + UMP => dGTP + uridine in the cytoplasm. y200029_reverse, encoded by RHTO_01067 or RHTO_01996.
- CMP + dGDP + H+ => cytidine + dGTP in the cytoplasm. y200030_reverse, encoded by RHTO_01067 or RHTO_01996.
- CMP + dTDP + H+ => cytidine + dTTP in the cytoplasm. y200031_reverse, encoded by RHTO_01067 or RHTO_01996.
- dTTP + H2O => diphosphate + dTMP + H+ in the cytoplasm. dTTP diphosphohydrolase (EC 3.6.1.9), encoded by RHTO_07202. Included by getModelFromHomology
- dTDP + H+ + UMP => dTTP + uridine in the cytoplasm. y200032_reverse, encoded by RHTO_01067 or RHTO_01996.
- dCDP + H+ + UMP => dCTP + uridine in the cytoplasm. y200033_reverse, encoded by RHTO_01067 or RHTO_01996.
- CMP + dCDP + H+ => cytidine + dCTP in the cytoplasm. y200035_reverse, encoded by RHTO_01067 or RHTO_01996.
- decanal + 2 H+ + 2 NADH => decanol + H2O + 2 NAD in the cytoplasm. y300004_reverse, encoded by RHTO_01311 or RHTO_03062 or RHTO_03098 or RHTO_03559.
- dodecanal + 2 H+ + 2 NADH => dodecanol + H2O + 2 NAD in the cytoplasm. y300006_reverse, encoded by RHTO_01311 or RHTO_03062 or RHTO_03098 or RHTO_03559.
- hexadecanal + 2 H+ + 2 NADH => hexadecanol + H2O + 2 NAD in the cytoplasm. y300008_reverse, encoded by RHTO_01311 or RHTO_03062 or RHTO_03098 or RHTO_03559.
- (S)-3-hydroxybutanoyl-CoA => crotonoyl-CoA + H2O in the mitochondrion. y300054_reverse, encoded by RHTO_01191 or RHTO_05407.
- 4-diphospho-1D-myo-inositol pentakisphosphate + H2O => 2 H+ + myo-inositol hexakisphosphate + phosphate in the cytoplasm. 4PP-IP5 depyrophosphorylation to IP6 (EC 2.7.4.21, 2.7.4.24, 3.6.1.52, 3.6.1.60), encoded by RHTO_06799. Included by getModelFromHomology
- 2 H+ + myo-inositol hexakisphosphate + phosphate => 4-diphospho-1D-myo-inositol pentakisphosphate + H2O in the cytoplasm. r_0073_reverse, encoded by RHTO_06799.
- 2 H+ + myo-inositol hexakisphosphate + phosphate => 6-diphospho-1D-myo-inositol pentakisphosphate + H2O in the cytoplasm. r_0092_reverse, encoded by RHTO_06799.
- 6-diphospho-1D-myo-inositol pentakisphosphate + H2O => 2 H+ + myo-inositol hexakisphosphate + phosphate in the cytoplasm. 6PP-IP5 depyrophosphorylation to IP6 (EC 2.7.4.21, 2.7.4.24, 3.6.1.52, 3.6.1.60), encoded by RHTO_06799. Included by getModelFromHomology
- 5-diphospho-1D-myo-inositol pentakisphosphate + 2 H+ + phosphate => 4,5-bis(diphospho)-1D-myo-inositol tetrakisphosphate + H2O in the cytoplasm. 5PP-IP5 pyrophosphorylation to 4,5-PP2-IP4 (EC 2.7.4.21, 2.7.4.24), encoded by RHTO_06799. Included by getModelFromHomology
- 4,5-bis(diphospho)-1D-myo-inositol tetrakisphosphate + H2O => 5-diphospho-1D-myo-inositol pentakisphosphate + 2 H+ + phosphate in the cytoplasm. r_0088_reverse, encoded by RHTO_06799.
- 5-diphospho-1D-myo-inositol pentakisphosphate + 2 H+ + phosphate => 5,6-bis(diphospho)-1D-myo-inositol tetrakisphosphate + H2O in the cytoplasm. 5PP-IP5 pyrophosphorylation to 5,6-PP2-IP4 (EC 2.7.4.21, 2.7.4.24), encoded by RHTO_06799. Included by getModelFromHomology
- 5,6-bis(diphospho)-1D-myo-inositol tetrakisphosphate + 3 H2O => 6 H+ + myo-inositol 1,3,4,5,6-pentakisphosphate + 3 phosphate in the cytoplasm. diphosphoinositol-1,3,4,6-tetrakisphosphate diphosphohydrolase (EC 3.6.1.52, 3.6.1.60), encoded by RHTO_02997. Identified from homology, manual curation
- 5,6-bis(diphospho)-1D-myo-inositol tetrakisphosphate + H2O => 5-diphospho-1D-myo-inositol pentakisphosphate + 2 H+ + phosphate in the cytoplasm. r_0089_reverse, encoded by RHTO_06799.
- hydrogen peroxide + TRX1 => 2 H2O + TRX1 disulphide in the cytoplasm. hydrogen peroxide reductase (thioredoxin) (EC 1.11.1.15), encoded by RHTO_05117 and RHTO_03771. Included by getModelFromHomology
- H2O + L-methionine + TRX1 disulphide => TRX1 + L-methionine (S)-S-oxide in the cytoplasm. L-methionine:thioredoxin-disulfide S-oxidoreductase (EC 1.8.4.11), encoded by RHTO_00199. Included by getModelFromHomology
- TRX1 + L-methionine (S)-S-oxide => H2O + L-methionine + TRX1 disulphide in the cytoplasm. r_4186_reverse, encoded by RHTO_00199.
- TRX1 + L-Methionine S-oxide => H2O + L-methionine + TRX1 disulphide in the cytoplasm. r_4202_reverse, encoded by RHTO_03089.
- H2O + phosphatidate (1-16:0, 2-18:1) => phosphate + diglyceride (1-16:0, 2-18:1) in the vacuolar membrane. PA phosphatase (1-16:0, 2-18:1), vacuolar membrane, encoded by RHTO_05653.
- H2O + phosphatidate (1-18:0, 2-18:1) => phosphate + diglyceride (1-18:0, 2-18:1) in the vacuolar membrane. PA phosphatase (1-18:0, 2-18:1), vacuolar membrane, encoded by RHTO_05653.
- palmitoyl-CoA + diglyceride (1-16:0, 2-18:1) => coenzyme A + triglyceride (1-16:0, 2-18:1, 3-16:0) in the lipid particle. diacylglycerol acyltransferase (1-16:0, 2-18:1, 3-16:0), lipid particle, encoded by RHTO_01962.
- triglyceride (1-16:0, 2-18:1, 3-16:0) + H2O => H+ + palmitate + diglyceride (1-16:0, 2-18:1) in the lipid particle. TAG lipase (1-16:0, 2-18:1, 3-16:0), lipid particle, encoded by RHTO_00361.
- stearoyl-CoA + diglyceride (1-16:0, 2-18:1) => coenzyme A + triglyceride (1-16:0, 2-18:1, 3-18:0) in the lipid particle. diacylglycerol acyltransferase (1-16:0, 2-18:1, 3-18:0), lipid particle, encoded by RHTO_01962.
- triglyceride (1-16:0, 2-18:1, 3-18:0) + H2O => H+ + stearate + diglyceride (1-16:0, 2-18:1) in the lipid particle. TAG lipase (1-16:0, 2-18:1, 3-18:0), lipid particle, encoded by RHTO_00361.
- oleoyl-CoA + diglyceride (1-16:0, 2-18:1) => coenzyme A + triglyceride (1-16:0, 2-18:1, 3-18:1) in the lipid particle. diacylglycerol acyltransferase (1-16:0, 2-18:1, 3-18:1), lipid particle, encoded by RHTO_01962.
- triglyceride (1-16:0, 2-18:1, 3-18:1) + H2O => H+ + oleate + diglyceride (1-16:0, 2-18:1) in the lipid particle. TAG lipase (1-16:0, 2-18:1, 3-18:1), lipid particle, encoded by RHTO_00361.
- diglyceride (1-16:0, 2-18:1) + H2O => H+ + oleate + 1-monoglyceride (16:0) in the lipid particle. DAG lipase (1-16:0, 2-18:1), lipid particle, encoded by RHTO_00361.
- H2O + 1-monoglyceride (16:0) => H+ + palmitate + glycerol in the lipid particle. MAG lipase (1-16:0:0), lipid particle, encoded by RHTO_03511.
- palmitoyl-CoA + diglyceride (1-18:0, 2-18:1) => coenzyme A + triglyceride (1-18:0, 2-18:1, 3-16:0) in the lipid particle. diacylglycerol acyltransferase (1-18:0, 2-18:1, 3-16:0), lipid particle, encoded by RHTO_01962.
- triglyceride (1-18:0, 2-18:1, 3-16:0) + H2O => H+ + palmitate + diglyceride (1-18:0, 2-18:1) in the lipid particle. TAG lipase (1-18:0, 2-18:1, 3-16:0), lipid particle, encoded by RHTO_00361.
- stearoyl-CoA + diglyceride (1-18:0, 2-18:1) => coenzyme A + triglyceride (1-18:0, 2-18:1, 3-18:0) in the lipid particle. diacylglycerol acyltransferase (1-18:0, 2-18:1, 3-18:0), lipid particle, encoded by RHTO_01962.
- triglyceride (1-18:0, 2-18:1, 3-18:0) + H2O => H+ + stearate + diglyceride (1-18:0, 2-18:1) in the lipid particle. TAG lipase (1-18:0, 2-18:1, 3-18:0), lipid particle, encoded by RHTO_00361.
- oleoyl-CoA + diglyceride (1-18:0, 2-18:1) => coenzyme A + triglyceride (1-18:0, 2-18:1, 3-18:1) in the lipid particle. diacylglycerol acyltransferase (1-18:0, 2-18:1, 3-18:1), lipid particle, encoded by RHTO_01962.
- triglyceride (1-18:0, 2-18:1, 3-18:1) + H2O => H+ + oleate + diglyceride (1-18:0, 2-18:1) in the lipid particle. TAG lipase (1-18:0, 2-18:1, 3-18:1), lipid particle, encoded by RHTO_00361.
- diglyceride (1-18:0, 2-18:1) + H2O => H+ + oleate + 1-monoglyceride (18:0) in the lipid particle. DAG lipase (1-18:0, 2-18:1), lipid particle, encoded by RHTO_00361.
- H2O + 1-monoglyceride (18:0) => H+ + palmitate + glycerol in the lipid particle. MAG lipase (1-18:0:0), lipid particle, encoded by RHTO_03511.
- CTP + H+ + phosphatidate (1-16:0, 2-18:1) => diphosphate + CDP-diacylglycerol (1-16:0, 2-18:1) in the mitochondrial membrane. CDP-diacylglycerol synthase (1-16:0, 2-18:1), mitochondrial membrane, encoded by RHTO_01718.
- CDP-diacylglycerol (1-16:0, 2-18:1) + glycerol 3-phosphate => H+ + CMP + 3-(3-sn-phosphatidyl)-sn-glycerol 1-phosphate (1-16:0, 2-18:1) in the mitochondrial membrane. phosphatidylglycerolphosphate synthase (1-16:0, 2-18:1), mitochondrial membrane, encoded by RHTO_04998.
- 3-(3-sn-phosphatidyl)-sn-glycerol 1-phosphate (1-16:0, 2-18:1) + H2O => phosphate + phosphatidylglycerol (1-16:0, 2-18:1) in the mitochondrial membrane. PGP phosphatase (1-16:0, 2-18:1), mitochondrial membrane, encoded by RHTO_07538.
- CDP-diacylglycerol (1-16:0, 2-18:1) + phosphatidylglycerol (1-16:0, 2-18:1) => H+ + CMP + cardiolipin (1-16:0, 2-18:1, 3-16:0, 4-18:1) in the mitochondrial membrane. CL synthase (1-16:0, 2-18:1, 3-16:0, 4-18:1), mitochondrial membrane, encoded by RHTO_02172.
- H2O + cardiolipin (1-16:0, 2-18:1, 3-16:0, 4-18:1) => H+ + palmitate + monolysocardiolipin (2-18:1, 3-16:0, 4-18:1) in the mitochondrial membrane. CL (1-16:0, 2-18:1, 3-16:0, 4-18:1) phospholipase (1-position), mitochondrial membrane, no gene assigned.
- monolysocardiolipin (2-18:1, 3-16:0, 4-18:1) + phosphatidylcholine (1-16:0, 2-18:1) => 1-acylglycerophosphocholine (16:0) + cardiolipin (1-18:1, 2-18:1, 3-16:0, 4-18:1) in the mitochondrial membrane. MLCL (2-18:1, 3-16:0, 4-18:1):PC (1-16:0, 2-18:1) acyltransferase, mitochondrial membrane, encoded by RHTO_01948.
- 1-acylglycerophosphocholine (16:0) + oleoyl-CoA => phosphatidylcholine (1-16:0, 2-18:1) + coenzyme A in the mitochondrial membrane. lysoPC acyltransferase (1-16:0, 2-18:1), mitochondrial membrane, no gene assigned.
- monolysocardiolipin (1-18:1, 2-18:1, 4-18:1) + phosphatidylcholine (1-16:0, 2-18:1) => cardiolipin (1-18:1, 2-18:1, 3-18:1, 4-18:1) + 1-acylglycerophosphocholine (16:0) in the mitochondrial membrane. MLCL (1-18:1, 2-18:1, 4-18:1):PC (1-16:0, 2-18:1) acyltransferase, mitochondrial membrane, encoded by RHTO_01948.
- cardiolipin (1-18:1, 2-18:1, 3-18:1, 4-18:1) + 1-acylglycerophosphocholine (16:0) => monolysocardiolipin (1-18:1, 2-18:1, 4-18:1) + phosphatidylcholine (1-16:0, 2-18:1) in the mitochondrial membrane. t_0276_reverse, encoded by RHTO_01948.
- monolysocardiolipin (1-18:1, 2-18:1, 4-18:2) + phosphatidylcholine (1-16:0, 2-18:1) => cardiolipin (1-18:1, 2-18:1, 3-18:1, 4-18:2) + 1-acylglycerophosphocholine (16:0) in the mitochondrial membrane. MLCL (1-18:1, 2-18:1, 4-18:2):PC (1-16:0, 2-18:1) acyltransferase, mitochondrial membrane, encoded by RHTO_01948.
- cardiolipin (1-18:1, 2-18:1, 3-18:1, 4-18:2) + 1-acylglycerophosphocholine (16:0) => monolysocardiolipin (1-18:1, 2-18:1, 4-18:2) + phosphatidylcholine (1-16:0, 2-18:1) in the mitochondrial membrane. t_0277_reverse, encoded by RHTO_01948.
- monolysocardiolipin (1-18:1, 2-18:1, 4-18:3) + phosphatidylcholine (1-16:0, 2-18:1) => cardiolipin (1-18:1, 2-18:1, 3-18:1, 4-18:3) + 1-acylglycerophosphocholine (16:0) in the mitochondrial membrane. MLCL (1-18:1, 2-18:1, 4-18:3):PC (1-16:0, 2-18:1) acyltransferase, mitochondrial membrane, encoded by RHTO_01948.
- cardiolipin (1-18:1, 2-18:1, 3-18:1, 4-18:3) + 1-acylglycerophosphocholine (16:0) => monolysocardiolipin (1-18:1, 2-18:1, 4-18:3) + phosphatidylcholine (1-16:0, 2-18:1) in the mitochondrial membrane. t_0278_reverse, encoded by RHTO_01948.
- monolysocardiolipin (1-18:1, 2-18:2, 4-18:2) + phosphatidylcholine (1-16:0, 2-18:1) => cardiolipin (1-18:1, 2-18:2, 3-18:1, 4-18:2) + 1-acylglycerophosphocholine (16:0) in the mitochondrial membrane. MLCL (1-18:1, 2-18:2, 4-18:2):PC (1-16:0, 2-18:1) acyltransferase, mitochondrial membrane, encoded by RHTO_01948.
- cardiolipin (1-18:1, 2-18:2, 3-18:1, 4-18:2) + 1-acylglycerophosphocholine (16:0) => monolysocardiolipin (1-18:1, 2-18:2, 4-18:2) + phosphatidylcholine (1-16:0, 2-18:1) in the mitochondrial membrane. t_0279_reverse, encoded by RHTO_01948.
- monolysocardiolipin (1-18:1, 2-18:2, 4-18:3) + phosphatidylcholine (1-16:0, 2-18:1) => cardiolipin (1-18:1, 2-18:2, 3-18:1, 4-18:3) + 1-acylglycerophosphocholine (16:0) in the mitochondrial membrane. MLCL (1-18:1, 2-18:2, 4-18:3):PC (1-16:0, 2-18:1) acyltransferase, mitochondrial membrane, encoded by RHTO_01948.
- cardiolipin (1-18:1, 2-18:2, 3-18:1, 4-18:3) + 1-acylglycerophosphocholine (16:0) => monolysocardiolipin (1-18:1, 2-18:2, 4-18:3) + phosphatidylcholine (1-16:0, 2-18:1) in the mitochondrial membrane. t_0280_reverse, encoded by RHTO_01948.
- monolysocardiolipin (1-18:1, 2-18:3, 4-18:3) + phosphatidylcholine (1-16:0, 2-18:1) => cardiolipin (1-18:1, 2-18:3, 3-18:1, 4-18:3) + 1-acylglycerophosphocholine (16:0) in the mitochondrial membrane. MLCL (1-18:1, 2-18:3, 4-18:3):PC (1-16:0, 2-18:1) acyltransferase, mitochondrial membrane, encoded by RHTO_01948.
- cardiolipin (1-18:1, 2-18:3, 3-18:1, 4-18:3) + 1-acylglycerophosphocholine (16:0) => monolysocardiolipin (1-18:1, 2-18:3, 4-18:3) + phosphatidylcholine (1-16:0, 2-18:1) in the mitochondrial membrane. t_0281_reverse, encoded by RHTO_01948.
- monolysocardiolipin (2-18:1, 3-16:0, 4-18:2) + phosphatidylcholine (1-16:0, 2-18:1) => cardiolipin (1-18:1, 2-18:1, 3-16:0, 4-18:2) + 1-acylglycerophosphocholine (16:0) in the mitochondrial membrane. MLCL (2-18:1, 3-16:0, 4-18:2):PC (1-16:0, 2-18:1) acyltransferase, mitochondrial membrane, encoded by RHTO_01948.
- cardiolipin (1-18:1, 2-18:1, 3-16:0, 4-18:2) + H2O => monolysocardiolipin (1-18:1, 2-18:1, 4-18:2) + H+ + palmitate in the mitochondrial membrane. CL (1-18:1, 2-18:1, 3-16:0, 4-18:2) phospholipase (3-position), mitochondrial membrane, no gene assigned.
- cardiolipin (1-18:1, 2-18:1, 3-16:0, 4-18:2) + 1-acylglycerophosphocholine (16:0) => monolysocardiolipin (2-18:1, 3-16:0, 4-18:2) + phosphatidylcholine (1-16:0, 2-18:1) in the mitochondrial membrane. t_0283_reverse, encoded by RHTO_01948.
- monolysocardiolipin (2-18:1, 3-16:0, 4-18:3) + phosphatidylcholine (1-16:0, 2-18:1) => cardiolipin (1-18:1, 2-18:1, 3-16:0, 4-18:3) + 1-acylglycerophosphocholine (16:0) in the mitochondrial membrane. MLCL (2-18:1, 3-16:0, 4-18:3):PC (1-16:0, 2-18:1) acyltransferase, mitochondrial membrane, encoded by RHTO_01948.
- cardiolipin (1-18:1, 2-18:1, 3-16:0, 4-18:3) + H2O => monolysocardiolipin (1-18:1, 2-18:1, 4-18:3) + H+ + palmitate in the mitochondrial membrane. CL (1-18:1, 2-18:1, 3-16:0, 4-18:3) phospholipase (3-position), mitochondrial membrane, no gene assigned.
- cardiolipin (1-18:1, 2-18:1, 3-16:0, 4-18:3) + 1-acylglycerophosphocholine (16:0) => monolysocardiolipin (2-18:1, 3-16:0, 4-18:3) + phosphatidylcholine (1-16:0, 2-18:1) in the mitochondrial membrane. t_0284_reverse, encoded by RHTO_01948.
- monolysocardiolipin (2-18:2, 3-16:0, 4-18:2) + phosphatidylcholine (1-16:0, 2-18:1) => cardiolipin (1-18:1, 2-18:2, 3-16:0, 4-18:2) + 1-acylglycerophosphocholine (16:0) in the mitochondrial membrane. MLCL (2-18:2, 3-16:0, 4-18:2):PC (1-16:0, 2-18:1) acyltransferase, mitochondrial membrane, encoded by RHTO_01948.
- cardiolipin (1-18:1, 2-18:2, 3-16:0, 4-18:2) + H2O => monolysocardiolipin (1-18:1, 2-18:2, 4-18:2) + H+ + palmitate in the mitochondrial membrane. CL (1-18:1, 2-18:2, 3-16:0, 4-18:2) phospholipase (3-position), mitochondrial membrane, no gene assigned.
- cardiolipin (1-18:1, 2-18:2, 3-16:0, 4-18:2) + 1-acylglycerophosphocholine (16:0) => monolysocardiolipin (2-18:2, 3-16:0, 4-18:2) + phosphatidylcholine (1-16:0, 2-18:1) in the mitochondrial membrane. t_0285_reverse, encoded by RHTO_01948.
- monolysocardiolipin (2-18:2, 3-16:0, 4-18:3) + phosphatidylcholine (1-16:0, 2-18:1) => cardiolipin (1-18:1, 2-18:2, 3-16:0, 4-18:3) + 1-acylglycerophosphocholine (16:0) in the mitochondrial membrane. MLCL (2-18:2, 3-16:0, 4-18:3):PC (1-16:0, 2-18:1) acyltransferase, mitochondrial membrane, encoded by RHTO_01948.
- cardiolipin (1-18:1, 2-18:2, 3-16:0, 4-18:3) + H2O => monolysocardiolipin (1-18:1, 2-18:2, 4-18:3) + H+ + palmitate in the mitochondrial membrane. CL (1-18:1, 2-18:2, 3-16:0, 4-18:3) phospholipase (3-position), mitochondrial membrane, no gene assigned.
- cardiolipin (1-18:1, 2-18:2, 3-16:0, 4-18:3) + 1-acylglycerophosphocholine (16:0) => monolysocardiolipin (2-18:2, 3-16:0, 4-18:3) + phosphatidylcholine (1-16:0, 2-18:1) in the mitochondrial membrane. t_0286_reverse, encoded by RHTO_01948.
- monolysocardiolipin (2-18:3, 3-16:0, 4-18:3) + phosphatidylcholine (1-16:0, 2-18:1) => cardiolipin (1-18:1, 2-18:3, 3-16:0, 4-18:3) + 1-acylglycerophosphocholine (16:0) in the mitochondrial membrane. MLCL (2-18:3, 3-16:0, 4-18:3):PC (1-16:0, 2-18:1) acyltransferase, mitochondrial membrane, encoded by RHTO_01948.
- cardiolipin (1-18:1, 2-18:3, 3-16:0, 4-18:3) + H2O => monolysocardiolipin (1-18:1, 2-18:3, 4-18:3) + H+ + palmitate in the mitochondrial membrane. CL (1-18:1, 2-18:3, 3-16:0, 4-18:3) phospholipase (3-position), mitochondrial membrane, no gene assigned.
- cardiolipin (1-18:1, 2-18:3, 3-16:0, 4-18:3) + 1-acylglycerophosphocholine (16:0) => monolysocardiolipin (2-18:3, 3-16:0, 4-18:3) + phosphatidylcholine (1-16:0, 2-18:1) in the mitochondrial membrane. t_0287_reverse, encoded by RHTO_01948.
- monolysocardiolipin (2-18:1, 3-18:0, 4-18:1) + phosphatidylcholine (1-16:0, 2-18:1) => cardiolipin (1-18:1, 2-18:1, 3-18:0, 4-18:1) + 1-acylglycerophosphocholine (16:0) in the mitochondrial membrane. MLCL (2-18:1, 3-18:0, 4-18:1):PC (1-16:0, 2-18:1) acyltransferase, mitochondrial membrane, encoded by RHTO_01948.
- cardiolipin (1-18:1, 2-18:1, 3-18:0, 4-18:1) + H2O => monolysocardiolipin (1-18:1, 2-18:1, 4-18:1) + H+ + stearate in the mitochondrial membrane. CL (1-18:1, 2-18:1, 3-18:0, 4-18:1) phospholipase (3-position), mitochondrial membrane, no gene assigned.
- cardiolipin (1-18:1, 2-18:1, 3-18:0, 4-18:1) + 1-acylglycerophosphocholine (16:0) => monolysocardiolipin (2-18:1, 3-18:0, 4-18:1) + phosphatidylcholine (1-16:0, 2-18:1) in the mitochondrial membrane. t_0288_reverse, encoded by RHTO_01948.
- monolysocardiolipin (2-18:1, 3-18:0, 4-18:2) + phosphatidylcholine (1-16:0, 2-18:1) => cardiolipin (1-18:1, 2-18:1, 3-18:0, 4-18:2) + 1-acylglycerophosphocholine (16:0) in the mitochondrial membrane. MLCL (2-18:1, 3-18:0, 4-18:2):PC (1-16:0, 2-18:1) acyltransferase, mitochondrial membrane, encoded by RHTO_01948.
- cardiolipin (1-18:1, 2-18:1, 3-18:0, 4-18:2) + H2O => monolysocardiolipin (1-18:1, 2-18:1, 4-18:2) + H+ + stearate in the mitochondrial membrane. CL (1-18:1, 2-18:1, 3-18:0, 4-18:2) phospholipase (3-position), mitochondrial membrane, no gene assigned.
- cardiolipin (1-18:1, 2-18:1, 3-18:0, 4-18:2) + 1-acylglycerophosphocholine (16:0) => monolysocardiolipin (2-18:1, 3-18:0, 4-18:2) + phosphatidylcholine (1-16:0, 2-18:1) in the mitochondrial membrane. t_0289_reverse, encoded by RHTO_01948.
- monolysocardiolipin (2-18:1, 3-18:0, 4-18:3) + phosphatidylcholine (1-16:0, 2-18:1) => cardiolipin (1-18:1, 2-18:1, 3-18:0, 4-18:3) + 1-acylglycerophosphocholine (16:0) in the mitochondrial membrane. MLCL (2-18:1, 3-18:0, 4-18:3):PC (1-16:0, 2-18:1) acyltransferase, mitochondrial membrane, encoded by RHTO_01948.
- cardiolipin (1-18:1, 2-18:1, 3-18:0, 4-18:3) + H2O => monolysocardiolipin (1-18:1, 2-18:1, 4-18:3) + H+ + stearate in the mitochondrial membrane. CL (1-18:1, 2-18:1, 3-18:0, 4-18:3) phospholipase (3-position), mitochondrial membrane, no gene assigned.
- cardiolipin (1-18:1, 2-18:1, 3-18:0, 4-18:3) + 1-acylglycerophosphocholine (16:0) => monolysocardiolipin (2-18:1, 3-18:0, 4-18:3) + phosphatidylcholine (1-16:0, 2-18:1) in the mitochondrial membrane. t_0290_reverse, encoded by RHTO_01948.
- monolysocardiolipin (2-18:2, 3-18:0, 4-18:2) + phosphatidylcholine (1-16:0, 2-18:1) => cardiolipin (1-18:1, 2-18:2, 3-18:0, 4-18:2) + 1-acylglycerophosphocholine (16:0) in the mitochondrial membrane. MLCL (2-18:2, 3-18:0, 4-18:2):PC (1-16:0, 2-18:1) acyltransferase, mitochondrial membrane, encoded by RHTO_01948.
- cardiolipin (1-18:1, 2-18:2, 3-18:0, 4-18:2) + H2O => monolysocardiolipin (1-18:1, 2-18:2, 4-18:2) + H+ + stearate in the mitochondrial membrane. CL (1-18:1, 2-18:2, 3-18:0, 4-18:2) phospholipase (3-position), mitochondrial membrane, no gene assigned.
- cardiolipin (1-18:1, 2-18:2, 3-18:0, 4-18:2) + 1-acylglycerophosphocholine (16:0) => monolysocardiolipin (2-18:2, 3-18:0, 4-18:2) + phosphatidylcholine (1-16:0, 2-18:1) in the mitochondrial membrane. t_0291_reverse, encoded by RHTO_01948.
- monolysocardiolipin (2-18:2, 3-18:0, 4-18:3) + phosphatidylcholine (1-16:0, 2-18:1) => cardiolipin (1-18:1, 2-18:2, 3-18:0, 4-18:3) + 1-acylglycerophosphocholine (16:0) in the mitochondrial membrane. MLCL (2-18:2, 3-18:0, 4-18:3):PC (1-16:0, 2-18:1) acyltransferase, mitochondrial membrane, encoded by RHTO_01948.
- cardiolipin (1-18:1, 2-18:2, 3-18:0, 4-18:3) + H2O => monolysocardiolipin (1-18:1, 2-18:2, 4-18:3) + H+ + stearate in the mitochondrial membrane. CL (1-18:1, 2-18:2, 3-18:0, 4-18:3) phospholipase (3-position), mitochondrial membrane, no gene assigned.
- cardiolipin (1-18:1, 2-18:2, 3-18:0, 4-18:3) + 1-acylglycerophosphocholine (16:0) => monolysocardiolipin (2-18:2, 3-18:0, 4-18:3) + phosphatidylcholine (1-16:0, 2-18:1) in the mitochondrial membrane. t_0292_reverse, encoded by RHTO_01948.
- monolysocardiolipin (2-18:3, 3-18:0, 4-18:3) + phosphatidylcholine (1-16:0, 2-18:1) => cardiolipin (1-18:1, 2-18:3, 3-18:0, 4-18:3) + 1-acylglycerophosphocholine (16:0) in the mitochondrial membrane. MLCL (2-18:3, 3-18:0, 4-18:3):PC (1-16:0, 2-18:1) acyltransferase, mitochondrial membrane, encoded by RHTO_01948.
- cardiolipin (1-18:1, 2-18:3, 3-18:0, 4-18:3) + H2O => monolysocardiolipin (1-18:1, 2-18:3, 4-18:3) + H+ + stearate in the mitochondrial membrane. CL (1-18:1, 2-18:3, 3-18:0, 4-18:3) phospholipase (3-position), mitochondrial membrane, no gene assigned.
- cardiolipin (1-18:1, 2-18:3, 3-18:0, 4-18:3) + 1-acylglycerophosphocholine (16:0) => monolysocardiolipin (2-18:3, 3-18:0, 4-18:3) + phosphatidylcholine (1-16:0, 2-18:1) in the mitochondrial membrane. t_0293_reverse, encoded by RHTO_01948.
- linoleoyl-CoA + 1-acylglycerophosphocholine (16:0) => phosphatidylcholine (1-16:0, 2-18:2) + coenzyme A in the mitochondrial membrane. lysoPC acyltransferase (1-16:0, 2-18:2), mitochondrial membrane, no gene assigned.
- linolenoyl-CoA + 1-acylglycerophosphocholine (16:0) => phosphatidylcholine (1-16:0, 2-18:3) + coenzyme A in the mitochondrial membrane. lysoPC acyltransferase (1-16:0, 2-18:3), mitochondrial membrane, no gene assigned.
- 1-acylglycerophosphocholine (16:0) + cardiolipin (1-18:1, 2-18:1, 3-16:0, 4-18:1) => monolysocardiolipin (2-18:1, 3-16:0, 4-18:1) + phosphatidylcholine (1-16:0, 2-18:1) in the mitochondrial membrane. r_2704_reverse, encoded by RHTO_01948.
- H2O + cardiolipin (1-18:1, 2-18:1, 3-16:0, 4-18:1) => monolysocardiolipin (1-18:1, 2-18:1, 4-18:1) + H+ + palmitate in the mitochondrial membrane. CL (1-18:1, 2-18:1, 3-16:0, 4-18:1) phospholipase (3-position), mitochondrial membrane, no gene assigned.
- H2O + phosphatidylglycerol (1-16:0, 2-18:1) => H+ + glycerol 3-phosphate + diglyceride (1-16:0, 2-18:1) in the mitochondrial membrane. PG phospholipase C (1-16:0, 2-18:1), mitochondrial membrane, encoded by RHTO_01245.
- CDP-diacylglycerol (1-16:0, 2-18:2) + glycerol 3-phosphate => 3-(3-sn-phosphatidyl)-sn-glycerol 1-phosphate (1-16:0, 2-18:2) + H+ + CMP in the mitochondrial membrane. phosphatidylglycerolphosphate synthase (1-16:0, 2-18:2), mitochondrial membrane, encoded by RHTO_04998.
- 3-(3-sn-phosphatidyl)-sn-glycerol 1-phosphate (1-16:0, 2-18:2) + H2O => phosphatidylglycerol (1-16:0, 2-18:2) + phosphate in the mitochondrial membrane. PGP phosphatase (1-16:0, 2-18:2), mitochondrial membrane, encoded by RHTO_07538.
- phosphatidylglycerol (1-16:0, 2-18:2) + CDP-diacylglycerol (1-16:0, 2-18:1) => cardiolipin (1-16:0, 2-18:1, 3-16:0, 4-18:2) + H+ + CMP in the mitochondrial membrane. CL synthase (1-16:0, 2-18:1, 3-16:0, 4-18:2), mitochondrial membrane, encoded by RHTO_02172.
- cardiolipin (1-16:0, 2-18:1, 3-16:0, 4-18:2) + H2O => monolysocardiolipin (2-18:1, 3-16:0, 4-18:2) + H+ + palmitate in the mitochondrial membrane. CL (1-16:0, 2-18:1, 3-16:0, 4-18:2) phospholipase (1-position), mitochondrial membrane, no gene assigned.
- CDP-diacylglycerol (1-16:0, 2-18:2) + phosphatidylglycerol (1-16:0, 2-18:2) => cardiolipin (1-16:0, 2-18:2, 3-16:0, 4-18:2) + H+ + CMP in the mitochondrial membrane. CL synthase (1-16:0, 2-18:2, 3-16:0, 4-18:2), mitochondrial membrane, encoded by RHTO_02172.
- cardiolipin (1-16:0, 2-18:2, 3-16:0, 4-18:2) + H2O => monolysocardiolipin (2-18:2, 3-16:0, 4-18:2) + H+ + palmitate in the mitochondrial membrane. CL (1-16:0, 2-18:2, 3-16:0, 4-18:2) phospholipase (1-position), mitochondrial membrane, no gene assigned.
- phosphatidylglycerol (1-16:0, 2-18:2) + H2O => diglyceride (1-16:0, 2-18:2) + H+ + glycerol 3-phosphate in the mitochondrial membrane. PG phospholipase C (1-16:0, 2-18:2), mitochondrial membrane, encoded by RHTO_01245.
- CDP-diacylglycerol (1-16:0, 2-18:3) + glycerol 3-phosphate => 3-(3-sn-phosphatidyl)-sn-glycerol 1-phosphate (1-16:0, 2-18:3) + H+ + CMP in the mitochondrial membrane. phosphatidylglycerolphosphate synthase (1-16:0, 2-18:3), mitochondrial membrane, encoded by RHTO_04998.
- 3-(3-sn-phosphatidyl)-sn-glycerol 1-phosphate (1-16:0, 2-18:3) + H2O => phosphatidylglycerol (1-16:0, 2-18:3) + phosphate in the mitochondrial membrane. PGP phosphatase (1-16:0, 2-18:3), mitochondrial membrane, encoded by RHTO_07538.
- phosphatidylglycerol (1-16:0, 2-18:3) + CDP-diacylglycerol (1-16:0, 2-18:1) => cardiolipin (1-16:0, 2-18:1, 3-16:0, 4-18:3) + H+ + CMP in the mitochondrial membrane. CL synthase (1-16:0, 2-18:1, 3-16:0, 4-18:3), mitochondrial membrane, encoded by RHTO_02172.
- cardiolipin (1-16:0, 2-18:1, 3-16:0, 4-18:3) + H2O => monolysocardiolipin (2-18:1, 3-16:0, 4-18:3) + H+ + palmitate in the mitochondrial membrane. CL (1-16:0, 2-18:1, 3-16:0, 4-18:3) phospholipase (1-position), mitochondrial membrane, no gene assigned.
- CDP-diacylglycerol (1-16:0, 2-18:2) + phosphatidylglycerol (1-16:0, 2-18:3) => cardiolipin (1-16:0, 2-18:2, 3-16:0, 4-18:3) + H+ + CMP in the mitochondrial membrane. CL synthase (1-16:0, 2-18:2, 3-16:0, 4-18:3), mitochondrial membrane, encoded by RHTO_02172.
- cardiolipin (1-16:0, 2-18:2, 3-16:0, 4-18:3) + H2O => monolysocardiolipin (2-18:2, 3-16:0, 4-18:3) + H+ + palmitate in the mitochondrial membrane. CL (1-16:0, 2-18:2, 3-16:0, 4-18:3) phospholipase (1-position), mitochondrial membrane, no gene assigned.
- CDP-diacylglycerol (1-16:0, 2-18:3) + phosphatidylglycerol (1-16:0, 2-18:3) => cardiolipin (1-16:0, 2-18:3, 3-16:0, 4-18:3) + H+ + CMP in the mitochondrial membrane. CL synthase (1-16:0, 2-18:3, 3-16:0, 4-18:3), mitochondrial membrane, encoded by RHTO_02172.
- cardiolipin (1-16:0, 2-18:3, 3-16:0, 4-18:3) + H2O => monolysocardiolipin (2-18:3, 3-16:0, 4-18:3) + H+ + palmitate in the mitochondrial membrane. CL (1-16:0, 2-18:3, 3-16:0, 4-18:3) phospholipase (1-position), mitochondrial membrane, no gene assigned.
- phosphatidylglycerol (1-16:0, 2-18:3) + H2O => diglyceride (1-16:0, 2-18:3) + H+ + glycerol 3-phosphate in the mitochondrial membrane. PG phospholipase C (1-16:0, 2-18:3), mitochondrial membrane, encoded by RHTO_01245.
- CDP-diacylglycerol (1-18:0, 2-18:1) + glycerol 3-phosphate => 3-(3-sn-phosphatidyl)-sn-glycerol 1-phosphate (1-18:0, 2-18:1) + H+ + CMP in the mitochondrial membrane. phosphatidylglycerolphosphate synthase (1-18:0, 2-18:1), mitochondrial membrane, encoded by RHTO_04998.
- 3-(3-sn-phosphatidyl)-sn-glycerol 1-phosphate (1-18:0, 2-18:1) + H2O => phosphatidylglycerol (1-18:0, 2-18:1) + phosphate in the mitochondrial membrane. PGP phosphatase (1-18:0, 2-18:1), mitochondrial membrane, encoded by RHTO_07538.
- phosphatidylglycerol (1-18:0, 2-18:1) + CDP-diacylglycerol (1-16:0, 2-18:1) => cardiolipin (1-16:0, 2-18:1, 3-18:0, 4-18:1) + H+ + CMP in the mitochondrial membrane. CL synthase (1-16:0, 2-18:1, 3-18:0, 4-18:1), mitochondrial membrane, encoded by RHTO_02172.
- cardiolipin (1-16:0, 2-18:1, 3-18:0, 4-18:1) + H2O => monolysocardiolipin (2-18:1, 3-18:0, 4-18:1) + H+ + palmitate in the mitochondrial membrane. CL (1-16:0, 2-18:1, 3-18:0, 4-18:1) phospholipase (1-position), mitochondrial membrane, no gene assigned.
- CDP-diacylglycerol (1-18:0, 2-18:1) + phosphatidylglycerol (1-18:0, 2-18:1) => cardiolipin (1-18:0, 2-18:1, 3-18:0, 4-18:1) + H+ + CMP in the mitochondrial membrane. CL synthase (1-18:0, 2-18:1, 3-18:0, 4-18:1), mitochondrial membrane, encoded by RHTO_02172.
- cardiolipin (1-18:0, 2-18:1, 3-18:0, 4-18:1) + H2O => monolysocardiolipin (2-18:1, 3-18:0, 4-18:1) + H+ + stearate in the mitochondrial membrane. CL (1-18:0, 2-18:1, 3-18:0, 4-18:1) phospholipase (1-position), mitochondrial membrane, no gene assigned.
- phosphatidylglycerol (1-18:0, 2-18:1) + H2O => diglyceride (1-18:0, 2-18:1) + H+ + glycerol 3-phosphate in the mitochondrial membrane. PG phospholipase C (1-18:0, 2-18:1), mitochondrial membrane, encoded by RHTO_01245.
- CDP-diacylglycerol (1-18:0, 2-18:2) + glycerol 3-phosphate => 3-(3-sn-phosphatidyl)-sn-glycerol 1-phosphate (1-18:0, 2-18:2) + H+ + CMP in the mitochondrial membrane. phosphatidylglycerolphosphate synthase (1-18:0, 2-18:2), mitochondrial membrane, encoded by RHTO_04998.
- 3-(3-sn-phosphatidyl)-sn-glycerol 1-phosphate (1-18:0, 2-18:2) + H2O => phosphatidylglycerol (1-18:0, 2-18:2) + phosphate in the mitochondrial membrane. PGP phosphatase (1-18:0, 2-18:2), mitochondrial membrane, encoded by RHTO_07538.
- phosphatidylglycerol (1-18:0, 2-18:2) + CDP-diacylglycerol (1-16:0, 2-18:1) => cardiolipin (1-16:0, 2-18:1, 3-18:0, 4-18:2) + H+ + CMP in the mitochondrial membrane. CL synthase (1-16:0, 2-18:1, 3-18:0, 4-18:2), mitochondrial membrane, encoded by RHTO_02172.
- cardiolipin (1-16:0, 2-18:1, 3-18:0, 4-18:2) + H2O => monolysocardiolipin (2-18:1, 3-18:0, 4-18:2) + H+ + palmitate in the mitochondrial membrane. CL (1-16:0, 2-18:1, 3-18:0, 4-18:2) phospholipase (1-position), mitochondrial membrane, no gene assigned.
- CDP-diacylglycerol (1-16:0, 2-18:2) + phosphatidylglycerol (1-18:0, 2-18:2) => cardiolipin (1-16:0, 2-18:2, 3-18:0, 4-18:2) + H+ + CMP in the mitochondrial membrane. CL synthase (1-16:0, 2-18:2, 3-18:0, 4-18:2), mitochondrial membrane, encoded by RHTO_02172.
- cardiolipin (1-16:0, 2-18:2, 3-18:0, 4-18:2) + H2O => monolysocardiolipin (2-18:2, 3-18:0, 4-18:2) + H+ + palmitate in the mitochondrial membrane. CL (1-16:0, 2-18:2, 3-18:0, 4-18:2) phospholipase (1-position), mitochondrial membrane, no gene assigned.
- CDP-diacylglycerol (1-18:0, 2-18:1) + phosphatidylglycerol (1-18:0, 2-18:2) => cardiolipin (1-18:0, 2-18:1, 3-18:0, 4-18:2) + H+ + CMP in the mitochondrial membrane. CL synthase (1-18:0, 2-18:1, 3-18:0, 4-18:2), mitochondrial membrane, encoded by RHTO_02172.